# Cardiolipin Biosynthesis CL(8:0/13:0/14:0/i-20:0) (SMP0305459)

Organism: Mus musculus
Category: Metabolite Pathway / Metabolic

## Summary
Cardiolipin (CL) is an important component of the inner mitochondrial membrane where it constitutes about 20% of the total lipid composition. It is essential for the optimal function of numerous enzymes that are involved in mitochondrial energy metabolism (Wikipedia). Cardiolipin biosynthesis occurs mainly in the mitochondria, but there also exists an alternative synthesis route for CDP-diacylglycerol that takes place in the endoplasmic reticulum. This second route may supplement this pathway. All membrane-localized enzymes are coloured dark green in the image. First, dihydroxyacetone phosphate (or glycerone phosphate) from glycolysis is used by the cytosolic enzyme glycerol-3-phosphate dehydrogenase [NAD(+)] to synthesize sn-glycerol 3-phosphate. Second, the mitochondrial outer membrane enzyme glycerol-3-phosphate acyltransferase esterifies an acyl-group to the sn-1 position of sn-glycerol 3-phosphate to form 1-acyl-sn-glycerol 3-phosphate (lysophosphatidic acid or LPA). Third, the enzyme 1-acyl-sn-glycerol-3-phosphate acyltransferase converts LPA into phosphatidic acid (PA or 1,2-diacyl-sn-glycerol 3-phosphate) by esterifying an acyl-group to the sn-2 position of the glycerol backbone. PA is then transferred to the inner mitochondrial membrane to continue cardiolipin synthesis. Fourth, magnesium-dependent phosphatidate cytidylyltransferase catalyzes the conversion of PA into CDP-diacylglycerol. Fifth, CDP-diacylglycerol--glycerol-3-phosphate 3-phosphatidyltransferase synthesizes phosphatidylglycerophosphate (PGP). Sixth, phosphatidylglycerophosphatase and protein-tyrosine phosphatase dephosphorylates PGP to form phosphatidylglycerol (PG). Last, cardiolipin synthase catalyzes the synthesis of cardiolipin by transferring a phosphatidyl group from a second CDP-diacylglycerol to PG. It requires a divalent metal cation cofactor.

## Reactions among these elements
1. Dihydroxyacetone phosphate + NADH => Glycerol 3-phosphate + NAD; catalysed by Glycerol-3-phosphate dehydrogenase [NAD(+)], cytoplasmic (Gpd1)
2. Octanoyl-CoA + Glycerol 3-phosphate => Coenzyme A + LysoPA(8:0/0:0); catalysed by Glycerol-3-phosphate acyltransferase (Gpam)
3. LysoPA(8:0/0:0) + Tridecanoyl-CoA => Coenzyme A + PA(8:0/13:0); catalysed by 1-Acyl-sn-glycerol-3-phosphate acyltransferase epsilon

## Proteins
Glycerol-3-phosphate dehydrogenase [NAD(+)], cytoplasmic (Gpd1, P13707); Glycerol-3-phosphate dehydrogenase [NAD(+)], cytoplasmic (Gpd1, Q5DTS5); 1-Acyl-sn-glycerol-3-phosphate acyltransferase epsilon (Agpat5, Q9D1E8); 1-acyl-sn-glycerol-3-phosphate acyltransferase epsilon (Agpat5, Q8CGN6); Phosphatidate cytidylyltransferase 2 (Cds2, Q99L43); Phosphatidate cytidylyltransferase 2 (Cds2, Q6NSU1); CDP-diacylglycerol--glycerol-3-phosphate 3-phosphatidyltransferase, mitochondrial (Pgs1, Q8BHF7); CDP-diacylglycerol--glycerol-3-phosphate 3-phosphatidyltransferase, mitochondrial (Pgs1, Q8R4R7); Phosphatidylglycerophosphatase and protein-tyrosine phosphatase 1 (Ptpmt1, Q66GT5); Phosphatidylglycerophosphatase and protein-tyrosine phosphatase 1 (Ptpmt1, Q9D622); Glycerol-3-phosphate acyltransferase; Cardiolipin synthase

## Genes in the diagram
Gpam, Crls1

## Metabolites
Coenzyme A; Cytidine monophosphate; Cytidine triphosphate; Dihydroxyacetone phosphate; Glycerol 3-phosphate; Hydrogen Ion; LysoPA(8:0/0:0); NAD; NADH; Octanoyl-CoA; PA(8:0/13:0); PG(16:0/16:0); Phosphate; Pyrophosphate; Tridecanoyl-CoA; Water

## References
PMID 3027100, PMID 3755721, PMID 3015943, PMID 1721057, PMID 16682971, PMID 16141072